GCF_001406695.1 (pascalaldo/bigg_models_data): ATP-driven transport
Organism: an organism or community that the file does not name
13 reactions and 21 genes.
The model file names no subsystems; reactions are grouped by the subsystem or pathway that their identifiers have in BiGG, VMH, KEGG or MetaCyc, so a group may be only a fragment of its pathway.

1. L-arginine transport via ABC system (ARGabc), EC 3.6.3.21
   L-Arginine [extracellular space] + ATP [cytosol] + H2O [cytosol] → ADP [cytosol] + L-Arginine [cytosol] + H+ [cytosol] + Phosphate [cytosol]
   Genes: CLOINNGCF_001406695_05515 or CLOINNGCF_001406695_05520 or CLOINNGCF_001406695_16520 or (CLOINNGCF_001406695_12215 and CLOINNGCF_001406695_12220 and CLOINNGCF_001406695_12225)

2. L-asparagine transport via ABC system (ASNabc)
   L-Asparagine [extracellular space] + ATP [cytosol] + H2O [cytosol] → ADP [cytosol] + L-Asparagine [cytosol] + H+ [cytosol] + Phosphate [cytosol]
   Genes: CLOINNGCF_001406695_05515 or CLOINNGCF_001406695_05520 or CLOINNGCF_001406695_16520

3. Glycine transport via ABC system (GLYabc)
   ATP [cytosol] + Glycine [extracellular space] + H2O [cytosol] → ADP [cytosol] + Glycine [cytosol] + H+ [cytosol] + Phosphate [cytosol]
   Genes: CLOINNGCF_001406695_05515 or CLOINNGCF_001406695_05520 or CLOINNGCF_001406695_16520

4. L-lysine transport via ABC system (LYSabc), EC 3.6.3.21
   ATP [cytosol] + H2O [cytosol] + L-Lysine [extracellular space] → ADP [cytosol] + H+ [cytosol] + L-Lysine [cytosol] + Phosphate [cytosol]
   Genes: CLOINNGCF_001406695_05515 or CLOINNGCF_001406695_05520 or CLOINNGCF_001406695_16520

5. NAabc
   ATP [cytosol] + H2O [cytosol] + Sodium [extracellular space] → ADP [cytosol] + H+ [cytosol] + Sodium [cytosol] + Phosphate [cytosol]
   Genes: CLOINNGCF_001406695_11990 or CLOINNGCF_001406695_14525 or CLOINNGCF_001406695_18685

6. NO3abc
   ATP [cytosol] + H2O [cytosol] + Nitrate [extracellular space] → ADP [cytosol] + H+ [cytosol] + Nitrate [cytosol] + Phosphate [cytosol]
   Genes: CLOINNGCF_001406695_12370 or CLOINNGCF_001406695_20605 or (CLOINNGCF_001406695_13375 and CLOINNGCF_001406695_13380 and CLOINNGCF_001406695_13385)

7. PHEabc
   ATP [cytosol] + H2O [cytosol] + L-Phenylalanine [extracellular space] → ADP [cytosol] + H+ [cytosol] + L-Phenylalanine [cytosol] + Phosphate [cytosol]
   Genes: CLOINNGCF_001406695_05515 or CLOINNGCF_001406695_05520 or CLOINNGCF_001406695_16520

8. PPATabc
   ATP [cytosol] + H2O [cytosol] + Phosphonate [extracellular space] → ADP [cytosol] + H+ [cytosol] + Phosphate [cytosol] + Phosphonate [cytosol]
   Genes: CLOINNGCF_001406695_16940 or CLOINNGCF_001406695_16955

9. Raffinose transport via ABC system (import) (RAFFabc)
   ATP [cytosol] + H2O [cytosol] + Raffinose [extracellular space] → ADP [cytosol] + H+ [cytosol] + Phosphate [cytosol] + Raffinose [cytosol]

10. L-serine transport via ABC system (SERabc)
   ATP [cytosol] + H2O [cytosol] + L-Serine [extracellular space] → ADP [cytosol] + H+ [cytosol] + Phosphate [cytosol] + L-Serine [cytosol]
   Genes: CLOINNGCF_001406695_05515 or CLOINNGCF_001406695_05520 or CLOINNGCF_001406695_16520

11. L-threonine transport via ABC system (THRabc)
   ATP [cytosol] + H2O [cytosol] + L-Threonine [extracellular space] → ADP [cytosol] + H+ [cytosol] + Phosphate [cytosol] + L-Threonine [cytosol]
   Genes: CLOINNGCF_001406695_05515 or CLOINNGCF_001406695_05520 or CLOINNGCF_001406695_16520 or (CLOINNGCF_001406695_17930 and CLOINNGCF_001406695_17935 and CLOINNGCF_001406695_17940 and CLOINNGCF_001406695_17945 and CLOINNGCF_001406695_17950)

12. TRPabc
   ATP [cytosol] + H2O [cytosol] + L-Tryptophan [extracellular space] → ADP [cytosol] + H+ [cytosol] + Phosphate [cytosol] + L-Tryptophan [cytosol]
   Genes: CLOINNGCF_001406695_05515 or CLOINNGCF_001406695_05520 or CLOINNGCF_001406695_16520

13. TYRabc
   ATP [cytosol] + H2O [cytosol] + L-Tyrosine [extracellular space] → ADP [cytosol] + H+ [cytosol] + Phosphate [cytosol] + L-Tyrosine [cytosol]
   Genes: CLOINNGCF_001406695_05515 or CLOINNGCF_001406695_05520 or CLOINNGCF_001406695_16520